ArabidopsisCoreModel (emilpaulitz/PCM): Starch and sucrose metabolism
Organism: Arabidopsis thaliana
4 reactions and 4 genes.
The model file names no subsystems; reactions are grouped by the subsystem or pathway that their identifiers have in BiGG, VMH, KEGG or MetaCyc, so a group may be only a fragment of its pathway.

1. glucose-1-phosphate cytidylyltransferase (G1PCT), EC 2.7.7.33
   H+ + CTP + D-Glucose 1-phosphate => Diphosphate + CDP-glucose  (chloroplast)
   Genes: slr0983

2. glucosylglycerol-phosphate synthase (GGPS), EC 2.4.1.213
   ADP-glucose + sn-Glycerol 3-phosphate => H+ + ADP + 2-(beta-D-Glucosyl)-sn-glycerol 3-phosphate  (chloroplast)
   Genes: sll1566

3. glucosylglycerol 3-phosphatase (GGPP), EC 3.1.3.69
   H2O + 2-(beta-D-Glucosyl)-sn-glycerol 3-phosphate => Orthophosphate + 2-(beta-D-Glucosyl)-sn-glycerol  (chloroplast)
   Genes: slr0746

4. maltose synthetase (MALT), EC 3.2.1.20
   H2O + Maltose <=> 2 D-Glucose  (chloroplast)
   Genes: sll1676

Genes: slr0983, slr0746, sll1566, sll1676